A KEGG organism pathway
Organism: Mycobacterium tuberculosis variant bovis BCG Mexico (Prokaryotes > Bacteria > Actinomycetota > Mycobacterium)
Genes are placed on KEGG's reference pathway by orthology. The organism may not use every step.

[Reactions]
  1,3,4,6-Tetrachloro-1,4-cyclohexadiene => 2,4,5-Trichloro-2,5-cyclohexadiene-1-ol. 1,3,4,6-Tetrachloro-1,4-cyclohexadiene + H2O <=> 2,4,5-Trichloro-2,5-cyclohexadiene-1-ol + Hydrochloric acid (R05369, EC 3.8.1.5). Catalysed by haloalkane dehalogenase: BCGMEX_1849c, BCGMEX_2300, dhaA (BCGMEX_2595).
  2,4,5-Trichloro-2,5-cyclohexadiene-1-ol => 2,5-Dichloro-2,5-cyclohexadiene-1,4-diol. 2,4,5-Trichloro-2,5-cyclohexadiene-1-ol + H2O <=> 2,5-Dichloro-2,5-cyclohexadiene-1,4-diol + Hydrochloric acid (R05370, EC 3.8.1.5). Catalysed by haloalkane dehalogenase: BCGMEX_1849c, BCGMEX_2300, dhaA.
  2,5-Dichloro-carboxymethylenebut-2-en-4-olide => 2,5-Dichloro-4-oxohex-2-enedioate. 2,5-Dichloro-carboxymethylenebut-2-en-4-olide + H2O <=> 2,5-Dichloro-4-oxohex-2-enedioate (R06835, EC 3.1.1.45). Catalysed by carboxymethylenebutenolidase: BCGMEX_2057.
  cis-2-Chloro-4-carboxymethylenebut-2-en-1,4-olide => 2-Chloromaleylacetate. cis-2-Chloro-4-carboxymethylenebut-2-en-1,4-olide + H2O <=> 2-Chloromaleylacetate (R05511, EC 3.1.1.45). Catalysed by carboxymethylenebutenolidase: BCGMEX_2057.
  trans-4-Carboxymethylenebut-2-en-4-olide => 2-Maleylacetate. trans-4-Carboxymethylenebut-2-en-4-olide + H2O <=> 2-Maleylacetate (R06838, EC 3.1.1.45). Catalysed by carboxymethylenebutenolidase: BCGMEX_2057.
  cis-4-Carboxymethylenebut-2-en-4-olide => 2-Maleylacetate. cis-4-Carboxymethylenebut-2-en-4-olide + H2O <=> 2-Maleylacetate (R03893, EC 3.1.1.45). Catalysed by carboxymethylenebutenolidase: BCGMEX_2057.
  Protoanemonin => cis-Acetylacrylate. Protoanemonin + H2O <=> cis-Acetylacrylate (R05510, EC 3.1.1.45). Catalysed by carboxymethylenebutenolidase: BCGMEX_2057.
  beta-1,2,3,4,5,6-Hexachlorocyclohexane => beta-2,3,4,5,6-Pentachlorocyclohexanol. beta-1,2,3,4,5,6-Hexachlorocyclohexane + H2O <=> beta-2,3,4,5,6-Pentachlorocyclohexanol + Hydrochloric acid (R07669, EC 3.8.1.5). Catalysed by haloalkane dehalogenase: BCGMEX_1849c, BCGMEX_2300, dhaA.
  beta-2,3,4,5,6-Pentachlorocyclohexanol => beta-2,3,5,6-Tetrachloro-1,4-cyclohexanediol. beta-2,3,4,5,6-Pentachlorocyclohexanol + H2O <=> beta-2,3,5,6-Tetrachloro-1,4-cyclohexanediol + Hydrochloric acid (R07670, EC 3.8.1.5). Catalysed by haloalkane dehalogenase: BCGMEX_1849c, BCGMEX_2300, dhaA.
  2,3,5-Trichlorodienelactone => 2,3,5-Trichloromaleylacetate. 2,3,5-Trichlorodienelactone + H2O <=> 2,3,5-Trichloromaleylacetate (R09136, EC 3.1.1.45). Catalysed by carboxymethylenebutenolidase: BCGMEX_2057.

The pathway described above: Chlorocyclohexane and chlorobenzene degradation - Mycobacterium tuberculosis variant bovis BCG Mexico
KEGG pathway mbm00361
Class: Metabolism > Xenobiotics biodegradation and metabolism
